# Lipopolysaccharide biosynthesis - Pseudomonas aeruginosa UCBPP-PA14
KEGG pathway pau00540
Organism: Pseudomonas aeruginosa UCBPP-PA14 (Prokaryotes > Bacteria > other Gammaproteobacteria > Pseudomonas)
Derived from the reference map by orthology, which does not show that the pathway is active here.
Class: Metabolism > Glycan biosynthesis and metabolism

Lipopolysaccharide (LPS) is the major component of the outer membrane of Gram-negative bacteria consisting of three domains: a hydrophobic anchor called lipid A, a non-repeating core oligosaccharide (OS) and a repetitive glycan polymer called O-antigen or O-polysaccharide (O-PS). The enzymes for the biosynthesis of lipid A are well conserved among Gram-negative bacterial species. The core OS connecting lipid A with O-antigen is divided into inner and outer parts. Five core types, K-12 and R1-R4, are identified in Escherichia coli, with the common inner part composed of Kdo (ketodeoxyoctulosonic acid) and Hep (heptose) residues and the outer part made of various sugar residues. O-antigen is the most variable part used for serotyping of pathogenic Escherichia coli, where about 170 types are known. All three domains are involved in toxicity, pathogenicity, antimicrobial resistance and other activities.

KDO2-lipid A biosynthesis, Raetz pathway, LpxL-LpxM type (module M00060, partly present):
Step 1: UDP-N-acetyl-alpha-D-glucosamine => UDP-3-O-(3-hydroxytetradecanoyl)-N-acetylglucosamine. (3R)-3-Hydroxytetradecanoyl-[acyl-carrier protein] + UDP-N-acetyl-alpha-D-glucosamine <=> Acyl-carrier protein + UDP-3-O-(3-hydroxytetradecanoyl)-N-acetylglucosamine (R04567, EC 2.3.1.129). Catalysed by UDP-N-acetylglucosamine acyltransferase: lpxA (PA14_17210).
Step 2: UDP-3-O-(3-hydroxytetradecanoyl)-N-acetylglucosamine => UDP-3-O-(3-hydroxytetradecanoyl)-D-glucosamine. UDP-3-O-(3-hydroxytetradecanoyl)-N-acetylglucosamine + H2O <=> UDP-3-O-(3-hydroxytetradecanoyl)-D-glucosamine + Acetate (R04587, EC 3.5.1.108). Catalysed by UDP-3-O-[3-hydroxymyristoyl] N-acetylglucosamine deacetylase: lpxC (PA14_57260).
Step 3: UDP-3-O-(3-hydroxytetradecanoyl)-D-glucosamine => UDP-2,3-bis(3-hydroxytetradecanoyl)glucosamine. UDP-3-O-(3-hydroxytetradecanoyl)-D-glucosamine + (3R)-3-Hydroxytetradecanoyl-[acyl-carrier protein] <=> UDP-2,3-bis(3-hydroxytetradecanoyl)glucosamine + Acyl-carrier protein (R04550, EC 2.3.1.191). Catalysed by UDP-3-O-[3-hydroxymyristoyl] glucosamine N-acyltransferase: lpxD (PA14_17180).
Step 4: UDP-2,3-bis(3-hydroxytetradecanoyl)glucosamine => Lipid X. UDP-2,3-bis(3-hydroxytetradecanoyl)glucosamine + H2O <=> UMP + Lipid X (R04549, EC 3.6.1.54). Catalysed by UDP-2,3-diacylglucosamine hydrolase: PA14_41400.
Step 5: UDP-2,3-bis(3-hydroxytetradecanoyl)glucosamine + Lipid X => Lipid A disaccharide. UDP-2,3-bis(3-hydroxytetradecanoyl)glucosamine + Lipid X <=> UDP + Lipid A disaccharide (R04606, EC 2.4.1.182). Catalysed by lipid-A-disaccharide synthase: lpxB (PA14_17220).
Step 6: Lipid A disaccharide => 2,3,2'3'-Tetrakis(3-hydroxytetradecanoyl)-D-glucosaminyl-1,6-beta-D-glucosamine 1,4'-bisphosphate. ATP + Lipid A disaccharide <=> ADP + 2,3,2'3'-Tetrakis(3-hydroxytetradecanoyl)-D-glucosaminyl-1,6-beta-D-glucosamine 1,4'-bisphosphate (R04657, EC 2.7.1.130). Catalysed by tetraacyldisaccharide 4'-kinase: lpxK (PA14_25510).
Step 7: 2,3,2'3'-Tetrakis(3-hydroxytetradecanoyl)-D-glucosaminyl-1,6-beta-D-glucosamine 1,4'-bisphosphate => 3-Deoxy-D-manno-octulosonyl-lipid IV(A). 2,3,2'3'-Tetrakis(3-hydroxytetradecanoyl)-D-glucosaminyl-1,6-beta-D-glucosamine 1,4'-bisphosphate + CMP-3-deoxy-D-manno-octulosonate <=> 3-Deoxy-D-manno-octulosonyl-lipid IV(A) + CMP (R04658, EC 2.4.99.12). Catalysed by 3-deoxy-D-manno-octulosonic-acid transferase: waaA (PA14_65960).
Step 8: 3-Deoxy-D-manno-octulosonyl-lipid IV(A) => KDO2-lipid IVA. 3-Deoxy-D-manno-octulosonyl-lipid IV(A) + CMP-3-deoxy-D-manno-octulosonate <=> KDO2-lipid IVA + CMP (R05074, EC 2.4.99.13). Catalysed by 3-deoxy-D-manno-octulosonic-acid transferase: waaA.
Step 9: KDO2-lipid IVA => Lauroyl-KDO2-lipid IV(A). Dodecanoyl-[acyl-carrier protein] + KDO2-lipid IVA <=> Lauroyl-KDO2-lipid IV(A) + Acyl-carrier protein (R05146, EC 2.3.1.241). Catalysed by Kdo2-lipid IVA lauroyltransferase/acyltransferase: PA14_00120, htrB (PA14_22050).
Step 10: Lauroyl-KDO2-lipid IV(A) => KDO2-lipid A. Reaction R05075. No gene is listed for this step.

Further reactions:
1-Dephospho-KDO2-lipid A => 1-PEtN-KDO2-lipid A. Phosphatidylethanolamine + 1-Dephospho-KDO2-lipid A <=> Diacylglycerol + 1-PEtN-KDO2-lipid A (R12202, EC 2.7.8.43). Catalysed by lipid A ethanolaminephosphotransferase: PA14_39020, PA14_21210.
Undecaprenyl phosphate alpha-L-Ara4N + 2,3,2'3'-Tetrakis(3-hydroxytetradecanoyl)-D-glucosaminyl-1,6-beta-D-glucosamine 1,4'-bisphosphate => Lipid IIA. Undecaprenyl phosphate alpha-L-Ara4N + 2,3,2'3'-Tetrakis(3-hydroxytetradecanoyl)-D-glucosaminyl-1,6-beta-D-glucosamine 1,4'-bisphosphate <=> Lipid IIA + di-trans,poly-cis-Undecaprenyl phosphate (R09773, EC 2.4.2.43). Catalysed by 4-amino-4-deoxy-L-arabinose transferase: arnT (PA14_18330).
Lipid IVB => Deacyl-lipid IVB. Lipid IVB + H2O <=> Deacyl-lipid IVB + (R)-3-Hydroxymyristic acid (R12198, EC 3.1.1.-). Catalysed by lipid A 3-O-deacylase: pagL (PA14_61650).
Undecaprenyl phosphate alpha-L-Ara4N + Lipid IVB => Lipid IIB. Undecaprenyl phosphate alpha-L-Ara4N + Lipid IVB <=> Lipid IIB + di-trans,poly-cis-Undecaprenyl phosphate (R12207, EC 2.4.2.43). Catalysed by 4-amino-4-deoxy-L-arabinose transferase: arnT.
2,3,2'3'-Tetrakis(3-hydroxytetradecanoyl)-D-glucosaminyl-1,6-beta-D-glucosamine 1,4'-bisphosphate => Deacyl-lipid IVA. 2,3,2'3'-Tetrakis(3-hydroxytetradecanoyl)-D-glucosaminyl-1,6-beta-D-glucosamine 1,4'-bisphosphate + H2O <=> Deacyl-lipid IVA + (R)-3-Hydroxymyristic acid (R12199, EC 3.1.1.-). Catalysed by lipid A 3-O-deacylase: pagL.
Undecaprenyl phosphate alpha-L-Ara4N + KDO2-lipid A => alpha-Kdo-(2->4)-alpha-Kdo-(2->6)-[4-P-L-Ara4N]-lipid A. KDO2-lipid A + Undecaprenyl phosphate alpha-L-Ara4N <=> alpha-Kdo-(2->4)-alpha-Kdo-(2->6)-[4-P-L-Ara4N]-lipid A + di-trans,poly-cis-Undecaprenyl phosphate (R09781, EC 2.4.2.43). Catalysed by 4-amino-4-deoxy-L-arabinose transferase: arnT.
KDO2-lipid A => KDO2-lipid A 1-(2-aminoethyl diphosphate). Phosphatidylethanolamine + KDO2-lipid A <=> Diacylglycerol + KDO2-lipid A 1-(2-aminoethyl diphosphate) (R11555, EC 2.7.8.43). Catalysed by lipid A ethanolaminephosphotransferase: PA14_39020, PA14_21210.
KDO2-lipid A 1-(2-aminoethyl diphosphate) => KDO2-lipid A 1,4'-bis(2-aminoethyl diphosphate). Phosphatidylethanolamine + KDO2-lipid A 1-(2-aminoethyl diphosphate) <=> Diacylglycerol + KDO2-lipid A 1,4'-bis(2-aminoethyl diphosphate) (R11557, EC 2.7.8.43). Catalysed by lipid A ethanolaminephosphotransferase: PA14_39020, PA14_21210.
KDO2-lipid A => (S)-2-Hydroxymyristate-modified lipid A. KDO2-lipid A + 2-Oxoglutarate + Oxygen <=> (S)-2-Hydroxymyristate-modified lipid A + Succinate + CO2 (R12210, EC 1.14.11.-). Catalysed by beta-hydroxylase: lpxO1 (PA14_58550), lpxO2 (PA14_52150).
D-Arabinose 5-phosphate => 3-Deoxy-D-manno-octulosonate 8-phosphate. 3-Deoxy-D-manno-octulosonate 8-phosphate + Orthophosphate <=> Phosphoenolpyruvate + D-Arabinose 5-phosphate + H2O (R03254, EC 2.5.1.55). Catalysed by 2-dehydro-3-deoxyphosphooctonate aldolase (KDO 8-P synthase): kdsA (PA14_17310).
3-Deoxy-D-manno-octulosonate 8-phosphate => 3-Deoxy-D-manno-octulosonate. 3-Deoxy-D-manno-octulosonate 8-phosphate + H2O <=> 3-Deoxy-D-manno-octulosonate + Orthophosphate (R03350, EC 3.1.3.45). Catalysed by 3-deoxy-D-manno-octulosonate 8-phosphate phosphatase (KDO 8-P phosphatase): PA14_57900.
3-Deoxy-D-manno-octulosonate => CMP-3-deoxy-D-manno-octulosonate. CTP + 3-Deoxy-D-manno-octulosonate <=> Diphosphate + CMP-3-deoxy-D-manno-octulosonate (R03351, EC 2.7.7.38). Catalysed by 3-deoxy-manno-octulosonate cytidylyltransferase (CMP-KDO synthetase): kdsB (PA14_25530).
Sedoheptulose 7-phosphate <=> D-glycero-beta-D-manno-Heptose 7-phosphate (R05645, EC 5.3.1.28). Catalysed by D-sedoheptulose 7-phosphate isomerase: PA14_57500.
D-glycero-beta-D-manno-Heptose 7-phosphate => D-glycero-beta-D-manno-Heptose 1,7-bisphosphate. ATP + D-glycero-beta-D-manno-Heptose 7-phosphate <=> ADP + D-glycero-beta-D-manno-Heptose 1,7-bisphosphate (R05646, EC 2.7.1.167). Catalysed by D-beta-D-heptose 7-phosphate kinase / D-beta-D-heptose 1-phosphate adenosyltransferase: rfaE (PA14_66060).
D-glycero-beta-D-manno-Heptose 1,7-bisphosphate => D-glycero-beta-D-manno-Heptose 1-phosphate. D-glycero-beta-D-manno-Heptose 1,7-bisphosphate + H2O <=> D-glycero-beta-D-manno-Heptose 1-phosphate + Orthophosphate (R05647, EC 3.1.3.82). Catalysed by D-glycero-D-manno-heptose 1,7-bisphosphate phosphatase: PA14_00070.
D-glycero-beta-D-manno-Heptose 1-phosphate => ADP-D-glycero-beta-D-manno-heptose. ATP + D-glycero-beta-D-manno-Heptose 1-phosphate <=> Diphosphate + ADP-D-glycero-beta-D-manno-heptose (R05644, EC 2.7.7.70). Catalysed by D-beta-D-heptose 7-phosphate kinase / D-beta-D-heptose 1-phosphate adenosyltransferase: rfaE.
ADP-D-glycero-beta-D-manno-heptose <=> ADP-L-glycero-beta-D-manno-heptose (R05176, EC 5.1.3.20). Catalysed by ADP-L-glycero-D-manno-heptose 6-epimerase: rfaD (PA14_20890).
Sedoheptulose 7-phosphate <=> D-glycero-alpha-D-manno-Heptose 7-phosphate (R09769, EC 5.3.1.28). Catalysed by D-sedoheptulose 7-phosphate isomerase: PA14_57500.
D-glycero-alpha-D-manno-Heptose 1,7-bisphosphate => D-glycero-alpha-D-manno-Heptose 1-phosphate. D-glycero-alpha-D-manno-Heptose 1,7-bisphosphate + H2O <=> D-glycero-alpha-D-manno-Heptose 1-phosphate + Orthophosphate (R09771, EC 3.1.3.83). Catalysed by D-glycero-D-manno-heptose 1,7-bisphosphate phosphatase: PA14_00070.
Octadecanoyl-[acyl-carrier protein] + H. pylori KDO2-lipid IVA <=> Stearoyl-KDO2-lipid IVA + Acyl-carrier protein (R12193, EC 2.3.1.-). Catalysed by Kdo2-lipid IVA lauroyltransferase/acyltransferase: PA14_00120, htrB.
D-Arabinose 5-phosphate <=> D-Ribulose 5-phosphate (R01530, EC 5.3.1.13). Catalysed by arabinose-5-phosphate isomerase: yrbH (PA14_57890).
3-Deoxy-D-manno-octulosonyl-lipid IV(A) + CMP-3-deoxy-D-manno-octulosonate <=> Di[3-deoxy-D-manno-octulosonyl]-lipid IV(A) + CMP (R06285, EC 2.4.99.13). Catalysed by 3-deoxy-D-manno-octulosonic-acid transferase: waaA.

Other genes on the map:
waaC (PA14_66240): lipopolysaccharide heptosyltransferase I [K02841; EC 2.4.99.23]
waaF (PA14_66250): heptosyltransferase II [K02843; EC 2.4.99.24]
waaP (PA14_66220): lipopolysaccharide kinase WaaP [K02848; EC 2.7.1.235]
PA14_58610: putative membrane-associated, metal-dependent hydrolase [K19353; EC 2.7.8.-]
waaG (PA14_66230): lipopolysaccharide core biosynthesis protein WaaG [K02844; EC 2.4.1.-]
